Inositol phosphate metabolism in Bacillus cereus VDM053
Subsystem of AGORA2 Bacillus cereus VDM053, a genome-scale metabolic model of Bacillus cereus VDM053, version 2.01. It holds 8 reactions and 6 genes.

reaction | equation | compartment | EC | gene rule | PMID
5DGCLURI: 5-deoxy-glucuronate isomerase (EC 5.3.1.-) | 5-Deoxy glucuronic acid <=> 2-deoxy-5-keto-D-gluconic acid | cytosol | 5.3.1.30 | IKQ_RS26355 | -
D5KGK: 2-Deoxy-5-Keto-D-gluconate kinase | ATP + 2-deoxy-5-keto-D-gluconic acid => ADP + 6-phosphonato-5-dehydro-2-deoxy-D-gluconate(3-) + H+ | cytosol | 2.7.1.92 | IKQ_RS26355 and unknown gene | -
HMR_6568: ATP:1D-Myo-Inositol-1, 3, 4, 6-Tetrakisphosphate 5-Phosphotransferase | ATP + myo-inositol 1,3,4,6-tetrakisphosphate(8-) => ADP + H+ + myo-inositol 1,3,4,5,6-pentakisphosphate(10-) | cytosol | 2.7.1.140 | IKQ_RS11030 or WP_016129208.1 | -
MI1PI: Myo-inositol-1-phosphate isomerase | 1D-myo-inositol 1-phosphate(2-) <=> D-Glucose 6-phosphate | cytosol | 5.5.1.4 | IKQ_RS26590 | -
MI1PP: Myo-Inositol 1-Phosphatase | H2O + 1D-myo-inositol 1-phosphate(2-) => myo-inositol + phosphate | cytosol | 3.1.3.25 | IKQ_RS21070 | -
MI3PP: Myo-Inositol 3-Phosphatase | H2O + 1D-myo-inositol 3-phosphate(2-) => myo-inositol + phosphate | cytosol | 3.1.3.25 | IKQ_RS21070 | -
MI4PP: Myo-Inositol 4-Phosphatase | H2O + 1D-myo-inositol 4-phosphate(2-) => myo-inositol + phosphate | cytosol | 3.1.3.25 | IKQ_RS21070 | -
PMIPPT: ATP:1-phosphatidyl-1D-myo-inositol-4-phosphate 5-phosphotransferase | ATP + 1-phosphatidyl-1D-myo-inositol 4-phosphate(3-) <=> ADP + H+ + phosphatidylinositol 4,5-bisphosphate | cytosol | - | WP_016130251.1 | -